One subsystem of Path2Models BMID000000140740, a genome-scale metabolic model of Burkholderia mallei (strain NCTC 10229): 33 reactions and 59 genes.
The model assigns no subsystems; reactions are grouped by the KEGG pathway of their KEGG reaction, so a group may be only a fragment of its pathway. Arrows are two-way because the pipeline did not curate directions.

reaction | equation | compartment | EC | gene rule | PMID
GDP-mannose 4,6-hydro-lyase (GDP-4-dehydro-6-deoxy-D-mannose-forming) | H2O + GDP-4-dehydro-6-deoxy-alpha-D-mannose(2-) <-> GDP-alpha-D-mannose | intracellular | 4.2.1.47 | BMA10229_1868 or BMA10229_A1069 or MetaCyc_GJI8_1069_MONOMER or MetaCyc_GJI8_5275_MONOMER | -
GTP:alpha-D-mannose-1-phosphate guanylyltransferase | H(+) + GTP + alpha-D-mannose 1-phosphate(2-) <-> diphosphate(3-) + GDP-alpha-D-mannose | intracellular | 2.7.7.13 | BMA10229_1650 or BMA10229_A1081 or BMA10229_A2207 or MetaCyc_GJI8_5057_MONOMER or MetaCyc_GJI8_1081_MONOMER or MetaCyc_GJI8_2207_MONOMER | -
GDP:D-mannose-1-phosphate guanylyltransferase | H(+) + GDP-alpha-D-mannose + phosphate <-> H(+) + GDP(2-) + alpha-D-mannose 1-phosphate(2-) | intracellular | 2.7.7.22 | BMA10229_1650 or BMA10229_A1081 or BMA10229_A2207 or MetaCyc_GJI8_5057_MONOMER or MetaCyc_GJI8_1081_MONOMER or MetaCyc_GJI8_2207_MONOMER | -
D-mannose 6-phosphate 1,6-phosphomutase | alpha-D-mannose 1-phosphate(2-) <-> D-mannopyranose 6-phosphate(2-) | intracellular | 5.4.2.8 | BMA10229_A2550 or MetaCyc_GJI8_2550_MONOMER | -
D-mannose-6-phosphate aldose-ketose-isomerase | beta-D-fructofuranose 6-phosphate(2-) <-> D-mannopyranose 6-phosphate(2-) | intracellular | 5.3.1.8 | BMA10229_1151 or BMA10229_1649 or BMA10229_1650 or BMA10229_A1081 or BMA10229_A2207 or MetaCyc_GJI8_5056_MONOMER | -
UTP:alpha-D-glucose-1-phosphate uridylyltransferase | H(+) + diphosphate(3-) + UDP-D-glucose(2-) <-> H(+) + UTP (3-) + alpha-D-glucose 1-phosphate(2-) | intracellular | 2.7.7.9 | BMA10229_1877 or BMA10229_A0423 or MetaCyc_GJI8_423_MONOMER or MetaCyc_GJI8_5284_MONOMER | -
alpha-D-Glucose 1-phosphate 1,6-phosphomutase | alpha-D-glucose 6-phosphate(2-) <-> alpha-D-glucose 1-phosphate(2-) | intracellular | 5.4.2.10, 5.4.2.2, 5.4.2.5, 5.4.2.6, 5.4.2.8 | BMA10229_A2550 or MetaCyc_GJI8_2550_MONOMER | -
UTP:N-acetyl-alpha-D-glucosamine-1-phosphate uridylyltransferase | H(+) + diphosphate(3-) + UDP-N-acetyl-alpha-D-glucosamine(2-) <-> H(+) + UTP (3-) + N-acetyl-alpha-D-glucosamine 1-phosphate(2-) | intracellular | 2.7.7.23 | BMA10229_A2041 or MetaCyc_GJI8_2041_MONOMER | -
Acetyl-CoA:D-glucosamine-1-phosphate N-acetyltransferase | H(+) + CoA + N-acetyl-alpha-D-glucosamine 1-phosphate(2-) <-> acetyl-CoA(4-) + alpha-D-glucosamine 1-phosphate(1-) | intracellular | 2.3.1.157 | BMA10229_A2041 or MetaCyc_GJI8_2041_MONOMER | -
acetyl-CoA:D-glucosamine-6-phosphate N-acetyltransferase | H(+) + CoA + N-acetyl-D-glucosamine 6-phosphate <-> acetyl-CoA(4-) + 2-ammonio-2-deoxy-D-glucopyranose 6-phosphate(1-) | intracellular | 2.3.1.4 | BMA10229_A1449 | -
L-glutamine:D-fructose-6-phosphate isomerase (deaminating) | L-glutamine zwitterion + beta-D-fructofuranose 6-phosphate(2-) <-> 2-ammonio-2-deoxy-D-glucopyranose 6-phosphate(1-) + L-glutamate | intracellular | 2.6.1.16 | BMA10229_A0636 or BMA10229_A2042 or MetaCyc_GJI8_636_MONOMER or MetaCyc_GJI8_2042_MONOMER | -
N-Acetyl-D-glucosamine-6-phosphate amidohydrolase | H2O + N-acetyl-D-glucosamine 6-phosphate <-> acetate + 2-ammonio-2-deoxy-D-glucopyranose 6-phosphate(1-) | intracellular | 3.5.1.25 | BMA10229_A1449 or MetaCyc_GJI8_1449_MONOMER | -
Chitin amidohydrolase | H2O + chitin <-> acetate + chitosan | intracellular | 3.5.1.41 | BMA10229_A3303 | -
D-Glucosamine 1-phosphate 1,6-phosphomutase | alpha-D-glucosamine 1-phosphate(1-) <-> 2-ammonio-2-deoxy-D-glucopyranose 6-phosphate(1-) | intracellular | 5.4.2.10, 5.4.2.2 | BMA10229_A0578 or MetaCyc_GJI8_578_MONOMER | -
D-glucosamine-6-phosphate aminohydrolase (ketol isomerizing) | H2O + 2-ammonio-2-deoxy-D-glucopyranose 6-phosphate(1-) <-> NH4(+) + beta-D-fructofuranose 6-phosphate(2-) | intracellular | 3.5.99.6 | BMA10229_A0636 or BMA10229_A2042 | -
alpha-D-Glucose 6-phosphate ketol-isomerase | beta-D-fructofuranose 6-phosphate(2-) <-> alpha-D-glucose 6-phosphate(2-) | intracellular | 5.3.1.9 | BMA10229_A3363 or MetaCyc_GJI8_3362_MONOMER | -
ATP:alpha-D-glucose 6-phosphotransferase | H(+) + alpha-D-glucose 6-phosphate(2-) + ADP <-> ATP + alpha-D-glucose | intracellular | 2.7.1.1, 2.7.1.2 | BMA10229_A2612 | -
Polyphosphate:D-glucose 6-phosphotransferase | an oligophosphate + alpha-D-glucose <-> an oligophosphate + alpha-D-glucose 6-phosphate(2-) | intracellular | 2.7.1.63 | BMA10229_A2612 | -
ATP:D-fructose 6-phosphotransferase | H(+) + ADP + beta-D-fructofuranose 6-phosphate(2-) <-> beta-D-fructofuranose + ATP | intracellular | 2.7.1.1, 2.7.1.4 | BMA10229_A2033 or BMA10229_A2463 or MetaCyc_GJI8_2033_MONOMER | -
UDP-glucose 4-epimerase | UDP-D-glucose(2-) <-> UDP-alpha-D-galactose | intracellular | 5.1.3.2 | BMA10229_A2546 or BMA10229_A2760 or BMA10229_A2765 or MetaCyc_GJI8_2546_MONOMER | -
UDP-4-deoxy-4-formamido-L-arabinose:undecaprenyl-phosphate 4-deoxy-4-formamido-L-arabinosyltransferase | UDP-4-deoxy-4-formamido-beta-L-arabinose + ditrans,octacis-undecaprenyl phosphate <-> 4-deoxy-4-formamido-alpha-L-arabinopyranosyl di-trans,octa-cis-undecaprenyl phosphate + UDP | intracellular | 2.4.2.-, 2.7.8.30, 2.7.8.- | BMA10229_A0016 | -
Phosphoenolpyruvate:UDP-N-acetyl-D-glucosamine 1-carboxyvinyl-transferase | UDP-N-acetyl-alpha-D-glucosamine(2-) + phosphoenolpyruvate <-> UDP-N-acetyl-3-O-(1-carboxylatovinyl)-alpha-D-glucosamine + phosphate | intracellular | 2.5.1.7 | BMA10229_0480 or BMA10229_A1786 or MetaCyc_GJI8_3888_MONOMER or MetaCyc_GJI8_1786_MONOMER | -
UDP-N-acetylmuramate:NADP+ oxidoreductase | H(+) + NADH(2-) + UDP-N-acetyl-3-O-(1-carboxylatovinyl)-alpha-D-glucosamine <-> UDP-N-acetyl-alpha-D-muramate + NAD(+) | intracellular | 1.1.1.158 | BMA10229_A2509 | -
UDP-glucose:NAD+ 6-oxidoreductase | H2O + UDP-D-glucose(2-) + 2 NAD(+) <-> 3 H(+) + 2 NADH(2-) + UDP-alpha-D-glucuronate(3-) | intracellular | 1.1.1.22 | BMA10229_A0942 or MetaCyc_GJI8_942_MONOMER | -
CDP-4-dehydro-3,6-dideoxy-D-glucose:NAD+ 3-oxydoreductase | H(+) + NADH(2-) + CDP-4-dehydro-6-deoxy-D-glucose(2-) <-> CDP-4-dehydro-3,6-dideoxy-D-glucose(2-) + H2O + NAD(+) | intracellular | 1.17.1.1 | BMA10229_A0878 | -
CDP-4-dehydro-3,6-dideoxy-D-glucose:NADP+ 3-oxydoreductase | H(+) + CDP-4-dehydro-6-deoxy-D-glucose(2-) + NADPH <-> CDP-4-dehydro-3,6-dideoxy-D-glucose(2-) + H2O + NADP(+) | intracellular | 1.17.1.1 | BMA10229_A0878 | -
UDP-N-acetylmuramate:NADP+ oxidoreductase | H(+) + UDP-N-acetyl-3-O-(1-carboxylatovinyl)-alpha-D-glucosamine + NADPH <-> NADP(+) + UDP-N-acetyl-alpha-D-muramate | intracellular | 1.1.1.158 | BMA10229_A2509 or MetaCyc_GJI8_2509_MONOMER | -
GDP-6-deoxy-D-mannose:NADP+ 4-oxidoreductase | H(+) + GDP-4-dehydro-6-deoxy-alpha-D-mannose(2-) + NADPH <-> GDP-6-deoxy-alpha-D-mannose + NADP(+) | intracellular | 1.1.1.187, 1.1.1.281 | MetaCyc_GJI8_5274_MONOMER | -
chitobiose N-acetylglucosaminohydrolase | N,N'-diacetylchitobiose + H2O <-> 2 N-acetyl-D-glucosamine | intracellular | 3.2.1.52 | BMA10229_A0462 or BMA10229_A1445 or BMA10229_A2820 or MetaCyc_GJI8_462_MONOMER or MetaCyc_GJI8_1445_MONOMER or MetaCyc_GJI8_2820_MONOMER | -
D-Mannitol:NAD+ 2-oxidoreductase | H2O + chitin <-> N-acetyl-D-glucosamine + chitin | intracellular | 3.2.1.14 | BMA10229_A0268 | -
[1,4-(N-Acetyl-beta-D-glucosaminyl)]n glycanohydrolase | H2O + chitin <-> N-acetyl-D-glucosaminide + chitin | intracellular | 3.2.1.14 | BMA10229_A0268 | -
Protein-N(pai)-phosphohistidine:sugar N(pai)-phosphotransferase | 2 H(+) + N-acetyl-D-glucosamine 6-phosphate + Protein histidine <-> N-acetyl-D-glucosamine + Protein N(pi)-phospho-L-histidine | intracellular | 2.7.1.69 | BMA10229_A1446 | -
N-acetylmuramate 6-phosphate hydro-lyase (N-acetyl-D-glucosamine 6-phosphate forming) | (R)-lactate + N-acetyl-D-glucosamine 6-phosphate <-> N-acetyl-beta-muramate 6-phosphate + H2O | intracellular | 4.2.1.126 | - | -

Subsystem: Amino sugar and nucleotide sugar metabolism